Pathway: Protein export - Serratia plymuthica S13
KEGG pathway sry03060
Organism: Serratia plymuthica S13 (Prokaryotes > Bacteria > Enterobacteria > Serratia)
Derived from the reference map by orthology, which does not show that the pathway is active here.
Class: Genetic Information Processing > Folding, sorting and degradation

Genes:
- secY (M621_23630): preprotein translocase subunit SecY [K03076]
- secE (M621_01175): preprotein translocase subunit SecE [K03073]
- secG (M621_01835): preprotein translocase subunit SecG [K03075]
- secD (M621_04970): preprotein translocase subunit SecD [K03072]
- M621_04975: preprotein translocase subunit SecF [K03074]
- yajC (M621_04965): preprotein translocase subunit YajC [K03210]
- M621_25660: membrane protein insertase [K03217]
- secA (M621_03340): preprotein translocase subunit SecA [K03070; EC 7.4.2.8]
- M621_25085: preprotein translocase subunit SecB [K03071]
- M621_03335: SecA regulator SecM [K13301]
- M621_03900: signal recognition particle protein Srp54 [K03106; EC 3.6.5.4]
- M621_00880: cell division protein FtsY [K03110]
- tatA (M621_01030): preprotein translocase subunit TatA [K03116]
- M621_01035: translocase [K03117]
- M621_01040: twin-arginine protein translocation system subunit TatC [K03118]
- M621_05980: preprotein translocase subunit TatA [K03425]
- M621_19460: signal peptidase [K03100; EC 3.4.21.89]
- lspA (M621_03015): lipoprotein signal peptidase [K03101; EC 3.4.23.36]
